Lactobacillus rhamnosus strain Lrh16 (Tjmoutinho/Lactobacillus): Sphingolipid metabolism
Organism: Lacticaseibacillus rhamnosus
4 reactions and 4 genes.
The model file names no subsystems; reactions are grouped by the subsystem or pathway that their identifiers have in BiGG, VMH, KEGG or MetaCyc, so a group may be only a fragment of its pathway.

1. beta-D-Galactosyl-1,4-beta-D-glucosylceramide galactohydrolase (rxn11567_c), EC 3.2.1.23
   H2O + LacCer <=> Galactose + Glucocerebroside  (cytosol)
   Genes: 47715_._166_._peg_._1617

2. beta-D-Galactosyl-1,4-beta-D-glucosylceramide galactohydrolase (rxn02409_c), EC 3.2.1.23
   H2O + LacCer <=> beta D-Galactose + Glucocerebroside  (cytosol)
   Genes: 47715_._166_._peg_._1617

3. Sphingomyelin cholinephosphohydrolase (rxn01844_c), EC 3.1.4.12
   H2O + Sphingomyelin <=> H+ + Ceramide + Phosphocholine  (cytosol)
   Genes: 47715_._166_._peg_._1018 or 47715_._166_._peg_._415

4. Acylneuraminyl hydrolase (rxn02821_c), EC 3.2.1.18
   Neu5Ac + Cerebroside <=> H2O + GM4  (cytosol)
   Genes: 47715_._166_._peg_._2110

Genes: 47715_._166_._peg_._1617, 47715_._166_._peg_._1018, 47715_._166_._peg_._415, 47715_._166_._peg_._2110